Pathway: Biosynthesis of secondary metabolites - Ignicoccus pacificus
KEGG pathway ipc01110
Organism: Ignicoccus pacificus (Prokaryotes > Archaea > Thermoproteota > Ignicoccus)
Derived from the reference map by orthology, which does not show that the pathway is active here.
Class: Pathway map

Leucine biosynthesis, 2-oxoisovalerate => 2-oxoisocaproate (module M00432, complete in this genome):
1) 3-Methyl-2-oxobutanoic acid + Acetyl-CoA <=> alpha-Isopropylmalate. alpha-Isopropylmalate + CoA <=> Acetyl-CoA + 3-Methyl-2-oxobutanoic acid + H2O (R01213, EC 2.3.3.13). Catalysed by 2-isopropylmalate synthase: IPA_01420, IPA_05665, IPA_07320.
2) alpha-Isopropylmalate <=> (2R,3S)-3-Isopropylmalate. alpha-Isopropylmalate <=> 2-Isopropylmaleate + H2O (R03968, EC 4.2.1.33). Catalysed by 3-isopropylmalate/(R)-2-methylmalate dehydratase large subunit: IPA_04130, IPA_05015; 3-isopropylmalate/(R)-2-methylmalate dehydratase small subunit: IPA_05580, IPA_06485. Then: (2R,3S)-3-Isopropylmalate <=> 2-Isopropylmaleate + H2O (R04001, EC 4.2.1.33). Catalysed by 3-isopropylmalate/(R)-2-methylmalate dehydratase large subunit: IPA_04130, IPA_05015; 3-isopropylmalate/(R)-2-methylmalate dehydratase small subunit: IPA_05580, IPA_06485.
3) (2R,3S)-3-Isopropylmalate => 4-Methyl-2-oxopentanoate. (2R,3S)-3-Isopropylmalate + NAD+ <=> (2S)-2-Isopropyl-3-oxosuccinate + NADH + H+ (R04426, EC 1.1.1.85). Catalysed by 3-isopropylmalate dehydrogenase: IPA_01415. Then: 4-Methyl-2-oxopentanoate + CO2 <=> (2S)-2-Isopropyl-3-oxosuccinate (R01652). Non-enzymatic.

dTDP-L-Rha biosynthesis, Glc-1P => dTDP-L-Rha (module M00793, complete in this genome):
1) D-Glucose 1-phosphate <=> dTDP-glucose. dTTP + D-Glucose 1-phosphate <=> Diphosphate + dTDP-glucose (R02328, EC 2.7.7.24). Catalysed by glucose-1-phosphate thymidylyltransferase: IPA_05555; UDP-N-acetylglucosamine diphosphorylase / glucose-1-phosphate thymidylyltransferase / UDP-N-acetylgalactosamine diphosphorylase / glucosamine-1-phosphate N-acetyltransferase / galactosamine-1-phosphate N-acetyltransferase: IPA_00455.
2) dTDP-glucose <=> dTDP-4-oxo-6-deoxy-D-glucose. dTDP-glucose <=> dTDP-4-oxo-6-deoxy-D-glucose + H2O (R06513, EC 4.2.1.46). Catalysed by dTDP-glucose 4,6-dehydratase: IPA_05745.
3) dTDP-4-oxo-6-deoxy-D-glucose <=> dTDP-4-dehydro-beta-L-rhamnose (R06514, EC 5.1.3.13). Catalysed by dTDP-4-dehydrorhamnose 3,5-epimerase: IPA_05545.
4) dTDP-4-dehydro-beta-L-rhamnose <=> dTDP-L-rhamnose. dTDP-L-rhamnose + NADP+ <=> dTDP-4-dehydro-beta-L-rhamnose + NADPH + H+ (R02777, EC 1.1.1.133). Catalysed by dTDP-4-dehydrorhamnose reductase: IPA_05550.

C10-C20 isoprenoid biosynthesis, bacteria (module M00364, complete in this genome):
1) Dimethylallyl diphosphate + Isopentenyl diphosphate <=> Geranyl diphosphate. Dimethylallyl diphosphate + Isopentenyl diphosphate <=> Diphosphate + Geranyl diphosphate (R01658, EC 2.5.1.1). Catalysed by geranylgeranyl diphosphate synthase, type I: IPA_00085.
2) Geranyl diphosphate + Isopentenyl diphosphate <=> trans,trans-Farnesyl diphosphate. Geranyl diphosphate + Isopentenyl diphosphate <=> Diphosphate + trans,trans-Farnesyl diphosphate (R02003, EC 2.5.1.10). Catalysed by geranylgeranyl diphosphate synthase, type I: IPA_00085.
3) trans,trans-Farnesyl diphosphate + Isopentenyl diphosphate <=> Geranylgeranyl diphosphate. trans,trans-Farnesyl diphosphate + Isopentenyl diphosphate <=> Diphosphate + Geranylgeranyl diphosphate (R02061, EC 2.5.1.29). Catalysed by geranylgeranyl diphosphate synthase, type I: IPA_00085.

Histidine biosynthesis, PRPP => histidine (module M00026, partly present):
1) 5-Phospho-alpha-D-ribose 1-diphosphate <=> 1-(5-Phospho-D-ribosyl)-ATP. 1-(5-Phospho-D-ribosyl)-ATP + Diphosphate <=> ATP + 5-Phospho-alpha-D-ribose 1-diphosphate (R01071, EC 2.4.2.17). Catalysed by ATP phosphoribosyltransferase: IPA_09320.
2) 1-(5-Phospho-D-ribosyl)-ATP <=> Phosphoribosyl-AMP. 1-(5-Phospho-D-ribosyl)-ATP + H2O <=> Phosphoribosyl-AMP + Diphosphate (R04035, EC 3.6.1.31). Catalysed by phosphoribosyl-ATP pyrophosphohydrolase: IPA_01580.
3) Phosphoribosyl-AMP <=> 5-(5-Phospho-D-ribosylaminoformimino)-1-(5-phosphoribosyl)-imidazole-4-carboxamide. Phosphoribosyl-AMP + H2O <=> 5-(5-Phospho-D-ribosylaminoformimino)-1-(5-phosphoribosyl)-imidazole-4-carboxamide (R04037, EC 3.5.4.19). Catalysed by phosphoribosyl-AMP cyclohydrolase: IPA_05470.
4) 5-(5-Phospho-D-ribosylaminoformimino)-1-(5-phosphoribosyl)-imidazole-4-carboxamide <=> N-(5'-Phospho-D-1'-ribulosylformimino)-5-amino-1-(5''-phospho-D-ribosyl)-4-imidazolecarboxamide (R04640, EC 5.3.1.16). Catalysed by phosphoribosylformimino-5-aminoimidazole carboxamide ribotide isomerase: IPA_05165.
5) N-(5'-Phospho-D-1'-ribulosylformimino)-5-amino-1-(5''-phospho-D-ribosyl)-4-imidazolecarboxamide <=> D-erythro-1-(Imidazol-4-yl)glycerol 3-phosphate. N-(5'-Phospho-D-1'-ribulosylformimino)-5-amino-1-(5''-phospho-D-ribosyl)-4-imidazolecarboxamide + L-Glutamine <=> D-erythro-1-(Imidazol-4-yl)glycerol 3-phosphate + 1-(5'-Phosphoribosyl)-5-amino-4-imidazolecarboxamide + L-Glutamate (R04558, EC 4.3.2.10). Catalysed by imidazole glycerol-phosphate synthase subunit HisF: IPA_02430; imidazole glycerol-phosphate synthase subunit HisH: hisH (IPA_01575).
6) D-erythro-1-(Imidazol-4-yl)glycerol 3-phosphate <=> 3-(Imidazol-4-yl)-2-oxopropyl phosphate. D-erythro-1-(Imidazol-4-yl)glycerol 3-phosphate <=> 3-(Imidazol-4-yl)-2-oxopropyl phosphate + H2O (R03457, EC 4.2.1.19). Catalysed by imidazoleglycerol-phosphate dehydratase: hisB (IPA_04390).
7) 3-(Imidazol-4-yl)-2-oxopropyl phosphate <=> L-Histidinol phosphate. L-Histidinol phosphate + 2-Oxoglutarate <=> 3-(Imidazol-4-yl)-2-oxopropyl phosphate + L-Glutamate (R03243, EC 2.6.1.9). Catalysed by histidinol-phosphate aminotransferase: IPA_05495.
8) L-Histidinol phosphate <=> L-Histidinol. Reaction R03013. No gene is listed for this step.
9) L-Histidinol <=> L-Histidinal. L-Histidinol + NAD+ <=> L-Histidinal + NADH + H+ (R03012, EC 1.1.1.23). Catalysed by histidinol dehydrogenase: IPA_05320.
10) L-Histidinal <=> L-Histidine. L-Histidinal + H2O + NAD+ <=> L-Histidine + NADH + H+ (R01163, EC 1.1.1.23). Catalysed by histidinol dehydrogenase: IPA_05320.

Valine/isoleucine biosynthesis, pyruvate => valine / 2-oxobutanoate => isoleucine (module M00019, partly present):
1) Pyruvate <=> (S)-2-Acetolactate. (S)-2-Acetolactate + CO2 <=> 2 Pyruvate (R00226, EC 2.2.1.6). Catalysed by acetolactate synthase I/II/III large subunit: IPA_00930; acetolactate synthase II small subunit: IPA_00935.
2) (S)-2-Acetolactate <=> 3-Hydroxy-3-methyl-2-oxobutanoic acid (R05071, EC 1.1.1.86). Catalysed by ketol-acid reductoisomerase: IPA_03895.
3) 3-Hydroxy-3-methyl-2-oxobutanoic acid <=> (R)-2,3-Dihydroxy-3-methylbutanoate. (R)-2,3-Dihydroxy-3-methylbutanoate + NADP+ <=> 3-Hydroxy-3-methyl-2-oxobutanoic acid + NADPH + H+ (R04440, EC 1.1.1.86). Catalysed by ketol-acid reductoisomerase: IPA_03895.
* Alternative to steps 2-3: (S)-2-Acetolactate => (R)-2,3-Dihydroxy-3-methylbutanoate. (R)-2,3-Dihydroxy-3-methylbutanoate + NADP+ <=> (S)-2-Acetolactate + NADPH + H+ (R04439, EC 1.1.1.86). Catalysed by ketol-acid reductoisomerase: IPA_03895.
4) (R)-2,3-Dihydroxy-3-methylbutanoate <=> 3-Methyl-2-oxobutanoic acid. (R)-2,3-Dihydroxy-3-methylbutanoate <=> 3-Methyl-2-oxobutanoic acid + H2O (R04441, EC 4.2.1.9). Catalysed by dihydroxy-acid dehydratase: IPA_00480.
5) 3-Methyl-2-oxobutanoic acid <=> L-Valine. Reaction R01214. No gene is listed for this step.
6) New starting compound: 2-Oxobutanoate <=> (S)-2-Aceto-2-hydroxybutanoate. Pyruvate + 2-Oxobutanoate <=> (S)-2-Aceto-2-hydroxybutanoate + CO2 (R08648, EC 2.2.1.6). Catalysed by acetolactate synthase I/II/III large subunit: IPA_00930; acetolactate synthase II small subunit: IPA_00935.
7) (S)-2-Aceto-2-hydroxybutanoate <=> (R)-3-Hydroxy-3-methyl-2-oxopentanoate (R05069, EC 1.1.1.86). Catalysed by ketol-acid reductoisomerase: IPA_03895.
8) (R)-3-Hydroxy-3-methyl-2-oxopentanoate <=> (R)-2,3-Dihydroxy-3-methylpentanoate. (R)-2,3-Dihydroxy-3-methylpentanoate + NADP+ <=> (R)-3-Hydroxy-3-methyl-2-oxopentanoate + NADPH + H+ (R05068, EC 1.1.1.86). Catalysed by ketol-acid reductoisomerase: IPA_03895.
9) (R)-2,3-Dihydroxy-3-methylpentanoate <=> (S)-3-Methyl-2-oxopentanoic acid. (R)-2,3-Dihydroxy-3-methylpentanoate <=> (S)-3-Methyl-2-oxopentanoic acid + H2O (R05070, EC 4.2.1.9). Catalysed by dihydroxy-acid dehydratase: IPA_00480.
10) (S)-3-Methyl-2-oxopentanoic acid <=> L-Isoleucine. Reaction R02199. No gene is listed for this step.

C5 isoprenoid biosynthesis, mevalonate pathway, archaea (module M00849, partly present):
1) Acetyl-CoA <=> Acetoacetyl-CoA. 2 Acetyl-CoA <=> CoA + Acetoacetyl-CoA (R00238, EC 2.3.1.9). Catalysed by acetyl-CoA C-acetyltransferase: IPA_07235.
2) Acetoacetyl-CoA + Acetyl-CoA <=> (S)-3-Hydroxy-3-methylglutaryl-CoA. (S)-3-Hydroxy-3-methylglutaryl-CoA + CoA <=> Acetyl-CoA + H2O + Acetoacetyl-CoA (R01978, EC 2.3.3.10). Catalysed by hydroxymethylglutaryl-CoA synthase: IPA_02540.
3) (S)-3-Hydroxy-3-methylglutaryl-CoA <=> (R)-Mevalonate. (R)-Mevalonate + CoA + 2 NADP+ <=> (S)-3-Hydroxy-3-methylglutaryl-CoA + 2 NADPH + 2 H+ (R02082, EC 1.1.1.34). Catalysed by hydroxymethylglutaryl-CoA reductase (NADPH): IPA_02310.
4) (R)-Mevalonate <=> (R)-5-Phosphomevalonate. ATP + (R)-Mevalonate <=> ADP + (R)-5-Phosphomevalonate (R02245, EC 2.7.1.36). Catalysed by mevalonate kinase: IPA_09340.
5) (R)-5-Phosphomevalonate <=> trans-Anhydromevalonate 5-phosphate. (R)-5-Phosphomevalonate <=> trans-Anhydromevalonate 5-phosphate + H2O (R12894, EC 4.2.1.182). Catalysed by phosphomecalonate degydratase small subunit: IPA_09450; phosphomecalonate degydratase large subunit: IPA_09455.
6) trans-Anhydromevalonate 5-phosphate <=> Isopentenyl phosphate. trans-Anhydromevalonate 5-phosphate <=> Isopentenyl phosphate + CO2 (R12895, EC 4.1.1.126). Catalysed by flavin prenyltransferase: IPA_04840; anhydromevalonate phosphate decarboxylase: IPA_02045.
7) From the product of step 3: (R)-Mevalonate <=> (R)-Mevalonate 3-phosphate. Reaction R10779. No gene is listed for this step.
8) (R)-Mevalonate 3-phosphate <=> (R)-Mevalonate 3,5-bisphosphate. Reaction R10780. No gene is listed for this step.
9) (R)-Mevalonate 3,5-bisphosphate <=> Isopentenyl phosphate. Reaction R10781. No gene is listed for this step.
10) Isopentenyl phosphate <=> Isopentenyl diphosphate. Reaction R10093. No gene is listed for this step.
11) Isopentenyl diphosphate <=> Dimethylallyl diphosphate (R01123, EC 5.3.3.2). Catalysed by isopentenyl-diphosphate Delta-isomerase: IPA_04385.

Heme biosynthesis, plants and bacteria, glutamate => heme (module M00121, partly present):
1) L-Glutamate <=> L-Glutamyl-tRNA(Glu). tRNA(Glu) + L-Glutamate + ATP <=> L-Glutamyl-tRNA(Glu) + Diphosphate + AMP (R05578, EC 6.1.1.17). Catalysed by glutamyl-tRNA synthetase: IPA_00425.
2) L-Glutamyl-tRNA(Glu) <=> (S)-4-Amino-5-oxopentanoate. L-Glutamyl-tRNA(Glu) + NADPH + H+ <=> (S)-4-Amino-5-oxopentanoate + tRNA(Glu) + NADP+ (R04109, EC 1.2.1.70). Catalysed by glutamyl-tRNA reductase: IPA_07945.
3) (S)-4-Amino-5-oxopentanoate <=> 5-Aminolevulinate. 5-Aminolevulinate <=> (S)-4-Amino-5-oxopentanoate (R02272, EC 5.4.3.8). Catalysed by glutamate-1-semialdehyde 2,1-aminomutase: IPA_00200.
4) 5-Aminolevulinate <=> Porphobilinogen. 2 5-Aminolevulinate <=> Porphobilinogen + 2 H2O (R00036, EC 4.2.1.24). Catalysed by porphobilinogen synthase: IPA_00130.
5) Porphobilinogen <=> Hydroxymethylbilane. 4 Porphobilinogen + H2O <=> Hydroxymethylbilane + 4 Ammonia (R00084, EC 2.5.1.61). Catalysed by hydroxymethylbilane synthase: IPA_00205.
6) Hydroxymethylbilane <=> Uroporphyrinogen III. Reaction R03165. No gene is listed for this step.
7) Uroporphyrinogen III <=> Coproporphyrinogen III. Reaction R03197. No gene is listed for this step.
8) Coproporphyrinogen III <=> Protoporphyrinogen IX. Reaction R03220 or R06895. No gene is listed for this step.
9) Protoporphyrinogen IX => Protoporphyrin. Reaction R03222 or R09489 or R12605. No gene is listed for this step.
10) Protoporphyrin <=> Heme. Reaction R00310. No gene is listed for this step.

Shikimate pathway, phosphoenolpyruvate + erythrose-4P => chorismate (module M00022, partly present):
1) Phosphoenolpyruvate + D-Erythrose 4-phosphate <=> 2-Dehydro-3-deoxy-D-arabino-heptonate 7-phosphate. Phosphoenolpyruvate + D-Erythrose 4-phosphate + H2O <=> 2-Dehydro-3-deoxy-D-arabino-heptonate 7-phosphate + Orthophosphate (R01826, EC 2.5.1.54). Catalysed by 3-deoxy-7-phosphoheptulonate synthase: IPA_05765.
2) 2-Dehydro-3-deoxy-D-arabino-heptonate 7-phosphate <=> 3-Dehydroquinate. 2-Dehydro-3-deoxy-D-arabino-heptonate 7-phosphate <=> 3-Dehydroquinate + Orthophosphate (R03083, EC 4.2.3.4). Catalysed by 3-dehydroquinate synthase: IPA_04745.
3) 3-Dehydroquinate <=> 3-Dehydroshikimate. Reaction R03084. No gene is listed for this step.
4) 3-Dehydroshikimate <=> Shikimate. Shikimate + NADP+ <=> 3-Dehydroshikimate + NADPH + H+ (R02413, EC 1.1.1.25). Catalysed by shikimate dehydrogenase: IPA_08315.
5) Shikimate <=> Shikimate 3-phosphate. Reaction R02412. No gene is listed for this step.
6) Shikimate 3-phosphate <=> 5-O-(1-Carboxyvinyl)-3-phosphoshikimate. Reaction R03460. No gene is listed for this step.
7) 5-O-(1-Carboxyvinyl)-3-phosphoshikimate <=> Chorismate. 5-O-(1-Carboxyvinyl)-3-phosphoshikimate <=> Chorismate + Orthophosphate (R01714, EC 4.2.3.5). Catalysed by chorismate synthase: IPA_06920.

Ornithine-ammonia cycle (module M00978, partly present):
1) Ammonia <=> L-Glutamine. ATP + L-Glutamate + Ammonia <=> ADP + Orthophosphate + L-Glutamine (R00253, EC 6.3.1.2). Catalysed by glutamine synthetase: IPA_04275.
2) L-Glutamine <=> Carbamoyl phosphate. 2 ATP + L-Glutamine + HCO3- + H2O <=> 2 ADP + Orthophosphate + L-Glutamate + Carbamoyl phosphate (R00575, EC 6.3.5.5). Catalysed by carbamoyl-phosphate synthase large subunit: IPA_04155; carbamoyl-phosphate synthase small subunit: IPA_04160.
3) Carbamoyl phosphate <=> L-Citrulline. Carbamoyl phosphate + L-Ornithine <=> Orthophosphate + L-Citrulline (R01398, EC 2.1.3.3). Catalysed by ornithine carbamoyltransferase: IPA_04180.
4) L-Citrulline <=> N-(L-Arginino)succinate. ATP + L-Citrulline + L-Aspartate <=> AMP + Diphosphate + N-(L-Arginino)succinate (R01954, EC 6.3.4.5). Catalysed by argininosuccinate synthase: IPA_08995.
5) N-(L-Arginino)succinate <=> L-Arginine. Reaction R01086. No gene is listed for this step.
6) L-Arginine <=> CO2 + Ammonia. Reaction R13308. No gene is listed for this step.

Threonine biosynthesis, aspartate => homoserine => threonine (module M00018, partly present):
1) L-Aspartate <=> 4-Phospho-L-aspartate. Reaction R00480. No gene is listed for this step.
2) 4-Phospho-L-aspartate <=> L-Aspartate 4-semialdehyde. L-Aspartate 4-semialdehyde + Orthophosphate + NADP+ <=> 4-Phospho-L-aspartate + NADPH + H+ (R02291, EC 1.2.1.11). Catalysed by aspartate-semialdehyde dehydrogenase: IPA_09580.
3) L-Aspartate 4-semialdehyde <=> L-Homoserine. Reaction R01773 or R01775. No gene is listed for this step.
4) L-Homoserine <=> O-Phospho-L-homoserine. ATP + L-Homoserine <=> ADP + O-Phospho-L-homoserine (R01771, EC 2.7.1.39). Catalysed by homoserine kinase: IPA_00700.
5) O-Phospho-L-homoserine <=> L-Threonine. O-Phospho-L-homoserine + H2O <=> L-Threonine + Orthophosphate (R01466, EC 4.2.3.1). Catalysed by threonine synthase: IPA_09350.

Heme biosynthesis, archaea, siroheme => heme (module M00847, partly present):
1) Siroheme <=> 12,18-Didecarboxysiroheme. Reaction R12000. No gene is listed for this step.
2) 12,18-Didecarboxysiroheme <=> Fe-coproporphyrin III (R12001). Catalysed by Fe-coproporphyrin III synthase: IPA_02105.
3) Fe-coproporphyrin III <=> Heme. Fe-coproporphyrin III + 2 S-Adenosyl-L-methionine <=> Heme + 2 CO2 + 2 5'-Deoxyadenosine + 2 L-Methionine (R12002, EC 1.3.98.6). Catalysed by AdoMet-dependent heme synthase: IPA_08705.

Further reactions:
* 2-Phosphoglycolate <=> Glycolate. 2-Phosphoglycolate + H2O <=> Glycolate + Orthophosphate (R01334, EC 3.1.3.18). Catalysed by phosphoglycolate phosphatase: IPA_08235.
* Glyoxylate + L-Glutamate <=> 2-Oxoglutarate + Glycine. Glycine + 2-Oxoglutarate <=> Glyoxylate + L-Glutamate (R00372, EC 2.6.1.-). Catalysed by 2-aminoadipate transaminase: IPA_04885.
* Glycine <=> L-Serine. 5,10-Methylenetetrahydrofolate + Glycine + H2O <=> Tetrahydrofolate + L-Serine (R00945, EC 2.1.2.1). Catalysed by glycine hydroxymethyltransferase: IPA_05895.
* D-Ribulose 5-phosphate <=> L-3,4-Dihydroxybutan-2-one 4-phosphate. D-Ribulose 5-phosphate <=> L-3,4-Dihydroxybutan-2-one 4-phosphate + Formate (R07281, EC 4.1.99.12). Catalysed by 3,4-dihydroxy 2-butanone 4-phosphate synthase: IPA_05860.
* 5-Amino-6-(1-D-ribitylamino)uracil + L-3,4-Dihydroxybutan-2-one 4-phosphate <=> 6,7-Dimethyl-8-(D-ribityl)lumazine. 5-Amino-6-(1-D-ribitylamino)uracil + L-3,4-Dihydroxybutan-2-one 4-phosphate <=> 6,7-Dimethyl-8-(D-ribityl)lumazine + 2 H2O + Orthophosphate (R04457, EC 2.5.1.78). Catalysed by 6,7-dimethyl-8-ribityllumazine synthase: IPA_04495.
* 6,7-Dimethyl-8-(D-ribityl)lumazine <=> Riboflavin. 2 6,7-Dimethyl-8-(D-ribityl)lumazine <=> Riboflavin + 5-Amino-6-(1-D-ribitylamino)uracil (R00066, EC 2.5.1.9). Catalysed by riboflavin synthase: IPA_01305.
* FMN <=> FAD. ATP + FMN <=> Diphosphate + FAD (R00161, EC 2.7.7.2). Catalysed by FAD synthetase: IPA_05875.
* 4-Hydroxybenzoate + all-trans-Polyprenyl diphosphate <=> 4-Hydroxy-3-polyprenylbenzoate. all-trans-Polyprenyl diphosphate + 4-Hydroxybenzoate <=> 4-Hydroxy-3-polyprenylbenzoate + Diphosphate (R05000, EC 2.5.1.39). Catalysed by 4-hydroxybenzoate polyprenyltransferase: IPA_00995.
* 4-Hydroxy-3-polyprenylbenzoate <=> 2-Polyprenylphenol. 2-Polyprenylphenol + CO2 <=> 4-Hydroxy-3-polyprenylbenzoate (R04985, EC 4.1.1.98). Catalysed by 4-hydroxy-3-polyprenylbenzoate decarboxylase: IPA_03550; flavin prenyltransferase: IPA_04840.
* D-Mannose 6-phosphate <=> D-Mannose 1-phosphate (R01818, EC 5.4.2.8). Catalysed by phosphomannomutase / phosphoglucomutase: IPA_03570.
* Uroporphyrinogen III <=> Precorrin 2. 2 S-Adenosyl-L-methionine + Uroporphyrinogen III <=> 2 S-Adenosyl-L-homocysteine + Precorrin 2 (R03194, EC 2.1.1.107). Catalysed by uroporphyrin-III C-methyltransferase: IPA_09245.
* Indoleglycerol phosphate <=> Indole. Indoleglycerol phosphate <=> Indole + D-Glyceraldehyde 3-phosphate (R02340, EC 4.2.1.20). Catalysed by tryptophan synthase beta chain: IPA_00325, IPA_08815.
* L-Methionine <=> S-Adenosyl-L-methionine. Orthophosphate + Diphosphate + S-Adenosyl-L-methionine <=> ATP + L-Methionine + H2O (R00177, EC 2.5.1.6). Catalysed by S-adenosylmethionine synthetase: IPA_01685.
* Acetyl-CoA + Oxaloacetate <=> Citrate. Citrate + CoA <=> Acetyl-CoA + H2O + Oxaloacetate (R00351, EC 2.3.3.3). Catalysed by citrate (Re)-synthase: IPA_02810.
* (S)-Malate <=> Oxaloacetate. (S)-Malate + NAD+ <=> Oxaloacetate + NADH + H+ (R00342, EC 1.1.1.37). Catalysed by malate dehydrogenase: IPA_04010.
* Chorismate <=> Anthranilate. Chorismate + Ammonia <=> Anthranilate + Pyruvate + H2O (R00985, EC 4.1.3.27). Catalysed by anthranilate synthase component I: IPA_00705; anthranilate synthase component II: IPA_05670.
* Chorismate <=> Anthranilate. Chorismate + L-Glutamine <=> Anthranilate + Pyruvate + L-Glutamate (R00986, EC 4.1.3.27). Catalysed by anthranilate synthase component I: IPA_00705; anthranilate synthase component II: IPA_05670.
* Anthranilate <=> N-(5-Phospho-D-ribosyl)anthranilate. N-(5-Phospho-D-ribosyl)anthranilate + Diphosphate <=> Anthranilate + 5-Phospho-alpha-D-ribose 1-diphosphate (R01073, EC 2.4.2.18). Catalysed by anthranilate phosphoribosyltransferase: IPA_09785.
* Indoleglycerol phosphate <=> L-Tryptophan. L-Serine + Indoleglycerol phosphate <=> L-Tryptophan + D-Glyceraldehyde 3-phosphate + H2O (R02722, EC 4.2.1.20). Catalysed by tryptophan synthase beta chain: IPA_00325, IPA_08815.
* 3-Methyl-2-oxobutanoic acid <=> 2-Dehydropantoate. 5,10-Methylenetetrahydrofolate + 3-Methyl-2-oxobutanoic acid + H2O <=> Tetrahydrofolate + 2-Dehydropantoate (R01226, EC 2.1.2.11). Catalysed by 3-methyl-2-oxobutanoate hydroxymethyltransferase: IPA_07760.
* Prephenate <=> Phenylpyruvate. Prephenate <=> Phenylpyruvate + H2O + CO2 (R01373, EC 4.2.1.51). Catalysed by prephenate dehydratase: IPA_09395.
* Phenylpyruvate <=> L-Phenylalanine. L-Phenylalanine + 2-Oxoglutarate <=> Phenylpyruvate + L-Glutamate (R00694, EC 2.6.1.9). Catalysed by histidinol-phosphate aminotransferase: IPA_05495.
* L-Arogenate <=> L-Phenylalanine. L-Arogenate <=> L-Phenylalanine + H2O + CO2 (R00691, EC 4.2.1.51). Catalysed by prephenate dehydratase: IPA_09395.
* O-Acetyl-L-serine + Hydrogen sulfide <=> L-Cysteine. O-Acetyl-L-serine + Hydrogen sulfide <=> L-Cysteine + Acetate (R00897, EC 2.5.1.47). Catalysed by cysteine synthase: IPA_07535.
* Acetate <=> Acetyl-CoA. ATP + Acetate + CoA <=> AMP + Diphosphate + Acetyl-CoA (R00235, EC 6.2.1.1). Catalysed by acetyl-CoA synthetase: IPA_05465.
* Malonyl-CoA <=> Dodecanoyl-[acyl-carrier protein]. Malonyl-CoA + Acetyl-CoA <=> Dodecanoyl-[acyl-carrier protein] (R11671). Catalysed by 3-oxoacyl-[acyl-carrier protein] reductase: IPA_00355.
* Glycerone phosphate <=> sn-Glycerol 1-phosphate. sn-Glycerol 1-phosphate + NAD+ <=> Glycerone phosphate + NADH + H+ (R05679, EC 1.1.1.261). Catalysed by glycerol-1-phosphate dehydrogenase [NAD(P)+]: egsA (IPA_07015).
* sn-Glycerol 1-phosphate <=> 3-(O-Geranylgeranyl)-sn-glycerol 1-phosphate. Geranylgeranyl diphosphate + sn-Glycerol 1-phosphate <=> Diphosphate + 3-(O-Geranylgeranyl)-sn-glycerol 1-phosphate (R04158, EC 2.5.1.41). Catalysed by phosphoglycerol geranylgeranyltransferase: IPA_05490.
* 2,3-Bis-(O-geranylgeranyl)-sn-glycerol 1-phosphate <=> CDP-2,3-bis-(O-geranylgeranyl)-sn-glycerol. CTP + 2,3-Bis-(O-geranylgeranyl)-sn-glycerol 1-phosphate <=> Diphosphate + CDP-2,3-bis-(O-geranylgeranyl)-sn-glycerol (R08966, EC 2.7.7.67). Catalysed by CDP-2,3-bis-(O-geranylgeranyl)-sn-glycerol synthase: IPA_06050.
* Glycerone phosphate <=> sn-Glycerol 1-phosphate. sn-Glycerol 1-phosphate + NADP+ <=> Glycerone phosphate + NADPH + H+ (R05680, EC 1.1.1.261). Catalysed by glycerol-1-phosphate dehydrogenase [NAD(P)+]: egsA.
* Pyruvate <=> Phosphoenolpyruvate. ATP + Pyruvate + H2O <=> AMP + Phosphoenolpyruvate + Orthophosphate (R00199, EC 2.7.9.2). Catalysed by pyruvate, water dikinase: IPA_06290.
* Pyruvate <=> Acetyl-CoA. 2 Reduced ferredoxin + Acetyl-CoA + CO2 + 2 H+ <=> 2 Oxidized ferredoxin + Pyruvate + CoA (R01196, EC 1.2.7.1, 1.2.7.11). Catalysed by pyruvate ferredoxin oxidoreductase alpha subunit: IPA_03985; pyruvate ferredoxin oxidoreductase beta subunit: IPA_03990; pyruvate ferredoxin oxidoreductase delta subunit: IPA_03980; 2-oxoglutarate/2-oxoacid ferredoxin oxidoreductase subunit alpha: IPA_01095; 2-oxoglutarate/2-oxoacid ferredoxin oxidoreductase subunit beta: IPA_01100; 2-oxoisovalerate/pyruvate ferredoxin oxidoreductase gamma subunit: IPA_03975.
* 4-Coumarate <=> 4-Hydroxystyrene. 4-Coumarate <=> 4-Hydroxystyrene + CO2 (R02952, EC 4.1.1.102). Catalysed by flavin prenyltransferase: IPA_04840.
* L-Tyrosine <=> 3-(4-Hydroxyphenyl)pyruvate. L-Tyrosine + 2-Oxoglutarate <=> 3-(4-Hydroxyphenyl)pyruvate + L-Glutamate (R00734, EC 2.6.1.9). Catalysed by histidinol-phosphate aminotransferase: IPA_05495.
* 3-[(1-Carboxyvinyl)oxy]benzoate <=> 6-Amino-6-deoxyfutalosine. S-Adenosyl-L-methionine + 3-[(1-Carboxyvinyl)oxy]benzoate + H2O <=> 6-Amino-6-deoxyfutalosine + L-Methionine + HCO3- (R10667, EC 2.5.1.120). Catalysed by aminodeoxyfutalosine synthase: IPA_03555.
* Dehypoxanthine futalosine <=> Cyclic dehypoxanthine futalosine. Dehypoxanthine futalosine + S-Adenosyl-L-methionine <=> Cyclic dehypoxanthine futalosine + 5'-Deoxyadenosine + L-Methionine (R08588, EC 1.21.98.1). Catalysed by cyclic dehypoxanthinyl futalosine synthase: IPA_04930.
* Cyclic dehypoxanthine futalosine <=> 1,4-Dihydroxy-6-naphthoate. Cyclic dehypoxanthine futalosine <=> 1,4-Dihydroxy-6-naphthoate + Glycerone (R08589, EC 4.1.99.29). Catalysed by 5,8-dihydroxy-2-naphthoate synthase: IPA_03080.
* 2-Oxoglutarate <=> Succinyl-CoA. 2 Reduced ferredoxin + Succinyl-CoA + CO2 + 2 H+ <=> 2 Oxidized ferredoxin + 2-Oxoglutarate + CoA (R01197, EC 1.2.7.11, 1.2.7.3). Catalysed by 2-oxoglutarate/2-oxoacid ferredoxin oxidoreductase subunit alpha: IPA_01095; 2-oxoglutarate/2-oxoacid ferredoxin oxidoreductase subunit beta: IPA_01100; 2-oxoglutarate ferredoxin oxidoreductase subunit delta: IPA_01110; 2-oxoglutarate ferredoxin oxidoreductase subunit gamma: IPA_01105.
* 3-Phospho-D-glycerate <=> 3-Phospho-D-glyceroyl phosphate. ATP + 3-Phospho-D-glycerate <=> ADP + 3-Phospho-D-glyceroyl phosphate (R01512, EC 2.7.2.3). Catalysed by phosphoglycerate kinase: IPA_01380.
* 3-Phospho-D-glycerate <=> 3-Phosphonooxypyruvate. 3-Phospho-D-glycerate + NAD+ <=> 3-Phosphonooxypyruvate + NADH + H+ (R01513, EC 1.1.1.95). Catalysed by D-3-phosphoglycerate dehydrogenase / 2-oxoglutarate reductase: IPA_06635.
* 2-(2'-Methylthio)ethylmalic acid <=> 3-(2'-Methylthio)ethylmalic acid (R08620, EC 4.2.1.170). Catalysed by 3-isopropylmalate/(R)-2-methylmalate dehydratase large subunit: IPA_04130, IPA_05015.
* L-Homocysteine <=> L-Methionine. 5-Methyltetrahydropteroyltri-L-glutamate + L-Homocysteine <=> Tetrahydropteroyltri-L-glutamate + L-Methionine (R04405, EC 2.1.1.14). Catalysed by 5-methyltetrahydropteroyltriglutamate--homocysteine methyltransferase: IPA_09605, IPA_09610.
* 2-Phospho-D-glycerate <=> Phosphoenolpyruvate. 2-Phospho-D-glycerate <=> Phosphoenolpyruvate + H2O (R00658, EC 4.2.1.11). Catalysed by enolase 1/2/3: eno (IPA_01360).
* 2-Phospho-D-glycerate <=> 3-Phospho-D-glycerate (R01518, EC 5.4.2.12). Catalysed by 2,3-bisphosphoglycerate-independent phosphoglycerate mutase: IPA_01230.
* Ammonia <=> L-Glutamine. L-Glutamine + H2O <=> L-Glutamate + Ammonia (R00256, EC 3.5.1.2, 6.3.5.5). Catalysed by carbamoyl-phosphate synthase large subunit: IPA_04155; carbamoyl-phosphate synthase small subunit: IPA_04160; phosphoribosylformylglycinamidine synthase subunit PurQ / glutaminase: IPA_08545.
* ADP <=> ATP. ATP + NDP <=> ADP + Nucleoside triphosphate (R00331, EC 2.7.4.6). Catalysed by nucleoside-diphosphate kinase: IPA_09725.
* S-Adenosylmethioninamine + Putrescine <=> Spermidine. S-Adenosylmethioninamine + Putrescine <=> 5'-Methylthioadenosine + Spermidine (R01920, EC 2.5.1.16). Catalysed by spermidine synthase: IPA_03145.
* D-Fructose 1,6-bisphosphate <=> Glycerone phosphate + D-Glyceraldehyde 3-phosphate (R01068, EC 4.1.2.13). Catalysed by fructose 1,6-bisphosphate aldolase/phosphatase: IPA_03340.
* D-Glyceraldehyde 3-phosphate <=> Glycerone phosphate (R01015, EC 5.3.1.1). Catalysed by triosephosphate isomerase (TIM): IPA_09460.
* D-Glyceraldehyde 3-phosphate <=> 3-Phospho-D-glyceroyl phosphate. D-Glyceraldehyde 3-phosphate + Orthophosphate + NAD+ <=> 3-Phospho-D-glyceroyl phosphate + NADH + H+ (R01061, EC 1.2.1.59). Catalysed by glyceraldehyde-3-phosphate dehydrogenase (NAD(P)+) (phosphorylating): IPA_04115.
* D-Glyceraldehyde 3-phosphate <=> 3-Phospho-D-glyceroyl phosphate. D-Glyceraldehyde 3-phosphate + Orthophosphate + NADP+ <=> 3-Phospho-D-glyceroyl phosphate + NADPH + H+ (R01063, EC 1.2.1.59). Catalysed by glyceraldehyde-3-phosphate dehydrogenase (NAD(P)+) (phosphorylating): IPA_04115.
* D-Glyceraldehyde 3-phosphate + D-Fructose 6-phosphate <=> D-Erythrose 4-phosphate + D-Xylulose 5-phosphate. D-Fructose 6-phosphate + D-Glyceraldehyde 3-phosphate <=> D-Erythrose 4-phosphate + D-Xylulose 5-phosphate (R01067, EC 2.2.1.1). Catalysed by transketolase: IPA_04030, IPA_08610.
* D-Glyceraldehyde 3-phosphate + Sedoheptulose 7-phosphate <=> D-Xylulose 5-phosphate + D-Ribose 5-phosphate. Sedoheptulose 7-phosphate + D-Glyceraldehyde 3-phosphate <=> D-Ribose 5-phosphate + D-Xylulose 5-phosphate (R01641, EC 2.2.1.1). Catalysed by transketolase: IPA_04030, IPA_08610.
* D-Ribose 5-phosphate <=> 5-Phospho-alpha-D-ribose 1-diphosphate. ATP + D-Ribose 5-phosphate <=> AMP + 5-Phospho-alpha-D-ribose 1-diphosphate (R01049, EC 2.7.6.1). Catalysed by ribose-phosphate pyrophosphokinase: IPA_08635.
* D-Ribose 5-phosphate <=> D-Ribulose 5-phosphate (R01056, EC 5.3.1.6). Catalysed by ribose 5-phosphate isomerase A: IPA_05480.
* D-Fructose 6-phosphate <=> D-Fructose 1,6-bisphosphate. D-Fructose 1,6-bisphosphate + H2O <=> D-Fructose 6-phosphate + Orthophosphate (R00762, EC 3.1.3.11). Catalysed by fructose 1,6-bisphosphate aldolase/phosphatase: IPA_03340.
* L-2-Aminoadipate <=> 2-Oxoadipate. L-2-Aminoadipate + 2-Oxoglutarate <=> 2-Oxoadipate + L-Glutamate (R01939, EC 2.6.1.39). Catalysed by 2-aminoadipate transaminase: IPA_04885.
* Indole <=> L-Tryptophan. L-Serine + Indole <=> L-Tryptophan + H2O (R00674, EC 4.2.1.20). Catalysed by tryptophan synthase beta chain: IPA_00325, IPA_08815.
* S-Adenosyl-L-methionine <=> S-Adenosylmethioninamine. S-Adenosyl-L-methionine + H+ <=> S-Adenosylmethioninamine + CO2 (R00178, EC 4.1.1.50). Catalysed by S-adenosylmethionine decarboxylase: IPA_01460, IPA_09410.
* Isocitrate <=> Oxalosuccinate. Isocitrate + NADP+ <=> Oxalosuccinate + NADPH + H+ (R01899, EC 1.1.1.42). Catalysed by isocitrate dehydrogenase: IPA_08710.
* Oxalosuccinate <=> 2-Oxoglutarate. Oxalosuccinate <=> 2-Oxoglutarate + CO2 (R00268, EC 1.1.1.42). Catalysed by isocitrate dehydrogenase: IPA_08710.
* (S)-Malate <=> Fumarate. (S)-Malate <=> Fumarate + H2O (R01082, EC 4.2.1.2). Catalysed by fumarate hydratase, class I: IPA_09745.
* D-Glucose 1-phosphate <=> alpha-D-Glucose 6-phosphate (R00959, EC 5.4.2.2). Catalysed by phosphomannomutase / phosphoglucomutase: IPA_03570.
* D-Glucose 1-phosphate <=> D-Glucose 6-phosphate (R08639, EC 5.4.2.2). Catalysed by phosphomannomutase / phosphoglucomutase: IPA_03570.
* D-Glucose 6-phosphate <=> 1D-myo-Inositol 3-phosphate (R07324, EC 5.5.1.4). Catalysed by myo-inositol-1-phosphate synthase: IPA_04940.
* O-Succinyl-L-homoserine <=> Succinate + L-Cystathionine. O-Succinyl-L-homoserine + L-Cysteine <=> L-Cystathionine + Succinate (R03260, EC 2.5.1.48). Catalysed by cystathionine gamma-synthase: IPA_06925.
* Succinate <=> Succinyl-CoA. ATP + Succinate + CoA <=> ADP + Orthophosphate + Succinyl-CoA (R00405, EC 6.2.1.5). Catalysed by succinyl-CoA synthetase alpha subunit: IPA_05345; succinyl-CoA synthetase beta subunit: IPA_05340.
* Succinate <=> Fumarate. Quinone + Succinate <=> Hydroquinone + Fumarate (R02164, EC 1.3.5.1). Catalysed by succinate dehydrogenase flavoprotein subunit: sdhA (IPA_01965).
* Aminofructose 6-phosphate <=> Iminoerythrose 4-phosphate. Aminofructose 6-phosphate + D-Ribose 5-phosphate <=> Iminoerythrose 4-phosphate + Sedoheptulose 7-phosphate (R06590, EC 2.2.1.1). Catalysed by transketolase: IPA_04030, IPA_08610.
* AMP <=> ADP. ATP + AMP <=> 2 ADP (R00127, EC 2.7.4.3). Catalysed by adenylate kinase: IPA_09285.
* Sulfate <=> Adenylyl sulfate. ATP + Sulfate <=> Diphosphate + Adenylyl sulfate (R00529, EC 2.7.7.4). Catalysed by sulfate adenylyltransferase: IPA_05435.
* 5-Phosphoribosylamine <=> 5-Phospho-alpha-D-ribose 1-diphosphate. 5-Phosphoribosylamine + Diphosphate + L-Glutamate <=> L-Glutamine + 5-Phospho-alpha-D-ribose 1-diphosphate + H2O (R01072, EC 2.4.2.14). Catalysed by amidophosphoribosyltransferase: IPA_00260, IPA_05775.
* 5-Phosphoribosylamine <=> 5'-Phosphoribosylglycinamide. ATP + 5-Phosphoribosylamine + Glycine <=> ADP + Orthophosphate + 5'-Phosphoribosylglycinamide (R04144, EC 6.3.4.13). Catalysed by phosphoribosylamine---glycine ligase: IPA_00630.
* 5'-Phosphoribosyl-N-formylglycinamide <=> 2-(Formamido)-N1-(5'-phosphoribosyl)acetamidine. ATP + 5'-Phosphoribosyl-N-formylglycinamide + L-Glutamine + H2O <=> ADP + Orthophosphate + 2-(Formamido)-N1-(5'-phosphoribosyl)acetamidine + L-Glutamate (R04463, EC 6.3.5.3). Catalysed by phosphoribosylformylglycinamidine synthase subunit PurS: IPA_08540; phosphoribosylformylglycinamidine synthase subunit PurQ / glutaminase: IPA_08545; phosphoribosylformylglycinamidine synthase subunit PurL: IPA_01830.
* 2-(Formamido)-N1-(5'-phosphoribosyl)acetamidine <=> Aminoimidazole ribotide. ATP + 2-(Formamido)-N1-(5'-phosphoribosyl)acetamidine <=> ADP + Orthophosphate + Aminoimidazole ribotide (R04208, EC 6.3.3.1). Catalysed by phosphoribosylformylglycinamidine cyclo-ligase: IPA_09375.
* 5-Carboxyamino-1-(5-phospho-D-ribosyl)imidazole <=> 1-(5-Phospho-D-ribosyl)-5-amino-4-imidazolecarboxylate (R07405, EC 5.4.99.18). Catalysed by 5-(carboxyamino)imidazole ribonucleotide mutase: IPA_05050.
* 1-(5-Phospho-D-ribosyl)-5-amino-4-imidazolecarboxylate <=> 1-(5'-Phosphoribosyl)-5-amino-4-(N-succinocarboxamide)-imidazole. ATP + 1-(5-Phospho-D-ribosyl)-5-amino-4-imidazolecarboxylate + L-Aspartate <=> ADP + Orthophosphate + 1-(5'-Phosphoribosyl)-5-amino-4-(N-succinocarboxamide)-imidazole (R04591, EC 6.3.2.6). Catalysed by phosphoribosylaminoimidazole-succinocarboxamide synthase: IPA_08535.
* 1-(5'-Phosphoribosyl)-5-amino-4-(N-succinocarboxamide)-imidazole <=> 1-(5'-Phosphoribosyl)-5-amino-4-imidazolecarboxamide. 1-(5'-Phosphoribosyl)-5-amino-4-(N-succinocarboxamide)-imidazole <=> Fumarate + 1-(5'-Phosphoribosyl)-5-amino-4-imidazolecarboxamide (R04559, EC 4.3.2.2). Catalysed by adenylosuccinate lyase: IPA_02860.
* 1-(5'-Phosphoribosyl)-5-amino-4-imidazolecarboxamide <=> 1-(5'-Phosphoribosyl)-5-formamido-4-imidazolecarboxamide. Formate + ATP + 1-(5'-Phosphoribosyl)-5-amino-4-imidazolecarboxamide <=> ADP + Orthophosphate + 1-(5'-Phosphoribosyl)-5-formamido-4-imidazolecarboxamide (R06975, EC 6.3.4.23). Catalysed by 5-formaminoimidazole-4-carboxamide-1-(beta)-D-ribofuranosyl 5'-monophosphate synthetase: IPA_00050, IPA_03630.
* 5'-Phosphoribosylglycinamide <=> 5'-Phosphoribosyl-N-formylglycinamide. Formate + ATP + 5'-Phosphoribosylglycinamide <=> ADP + Orthophosphate + 5'-Phosphoribosyl-N-formylglycinamide (R06974, EC 6.3.1.21). Catalysed by phosphoribosylglycinamide formyltransferase 2: purT (IPA_02470).

Other genes on the map:
* IPA_02000: acetylglutamate kinase [K05828; EC 2.7.2.17, 2.7.2.19]
* IPA_02535: N-acetyl-gamma-glutamyl-phosphate reductase [K05829; EC 1.2.1.103, 1.2.1.106]
* IPA_05460: acetyl-lysine aminotransferase [K05830; EC 2.6.1.118, 2.6.1.124]

Modules complete in this genome:
* C10-C20 isoprenoid biosynthesis, bacteria (M00364)
* C10-C20 isoprenoid biosynthesis, archaea (M00365)
* Leucine biosynthesis, 2-oxoisovalerate => 2-oxoisocaproate (M00432)
* dTDP-L-Rha biosynthesis, Glc-1P => dTDP-L-Rha (M00793)
